blankName (saracardoso/Metabolic_Models): Carnitine shuttle (mitochondrial)
Organism: Homo sapiens
112 reactions and 8 genes.

reaction | equation | compartment | EC | gene rule | PMID
MAR00161 | CoA + O-butanoylcarnitine <=> butyryl-CoA + L-carnitine | mitochondria | 2.3.1.7 | CRAT or CPT2 | 12133002, 4475632, 5810070
MAR00162 | L-carnitine [mitochondria] + L-octanoylcarnitine [cytosol] <=> L-carnitine [cytosol] + L-octanoylcarnitine [mitochondria] | several | - | SLC25A20 | 14598172, 18406340, 6361812, 8132483, 1735445, 1988962, 2351134, 2355017, 7892212
MAR00160 | L-carnitine [cytosol] + O-butanoylcarnitine [mitochondria] => L-carnitine [mitochondria] + O-butanoylcarnitine [cytosol] | several | - | SLC25A20 | 14598172, 18406340, 6361812, 8132483, 1735445, 1988962, 2351134, 2355017, 7892212 Closed in the default model.
MAR00163 | CoA + L-octanoylcarnitine <=> L-carnitine + octanoyl-CoA | mitochondria | 2.3.1.137 | CROT | 1735445, 1988962, 2355017, 6361812, 7892212
MAR02592 | L-carnitine [mitochondria] + O-acetylcarnitine [cytosol] => L-carnitine [cytosol] + O-acetylcarnitine [mitochondria] | several | - | SLC25A20 or SLC25A29 | 14598172, 18406340, 6361812, 8132483, 1735445, 1988962, 2351134, 2355017, 7892212 Closed in the default model.
MAR02596 | L-carnitine [cytosol] + O-propanoylcarnitine [mitochondria] => L-carnitine [mitochondria] + O-propanoylcarnitine [cytosol] | several | - | SLC25A20 or SLC25A29 | 14598172, 18406340, 6361812, 8132483, 1735445, 1988962, 2351134, 2355017, 7892212 Closed in the default model.
MAR02593 | CoA + O-acetylcarnitine <=> acetyl-CoA + L-carnitine | mitochondria | 2.3.1.7 | CRAT or CPT2 | 14598172, 2351134, 6361812, 8132483
MAR02598 | CoA + O-propanoylcarnitine <=> L-carnitine + propanoyl-CoA | mitochondria | 2.3.1.7 | CRAT or CPT2 | 12133002, 4475632, 5810070
MAR02600 | L-carnitine [mitochondria] + malonyl-carnitin [cytosol] => L-carnitine [cytosol] + malonyl-carnitin [mitochondria] | several | - | SLC22A9 or SLC22A1 or SLC25A20 or SLC25A29 or SLC22A4 | 14598172, 18406340, 6361812, 8132483, 1735445, 1988962, 2351134, 2355017, 7892212
MAR02603 | dodecanoylcarnitine [mitochondria] + L-carnitine [cytosol] <=> dodecanoylcarnitine [cytosol] + L-carnitine [mitochondria] | several | - | SLC22A9 or SLC22A1 or SLC25A20 or SLC25A29 or SLC22A4 | -
MAR02601 | CoA + malonyl-carnitin <=> L-carnitine + malonyl-CoA | mitochondria | 2.3.1.7 | CRAT or CPT2 | 1735445, 1988962, 2355017, 6361812, 7892212
MAR02604 | CoA + dodecanoylcarnitine <=> lauroyl-CoA + L-carnitine | mitochondria | 2.3.1.7 | CRAT or CPT2 | -
MAR02606 | L-carnitine [cytosol] + tridecanoylcarnitine [mitochondria] <=> L-carnitine [mitochondria] + tridecanoylcarnitine [cytosol] | several | - | SLC22A9 or SLC22A1 or SLC25A20 or SLC25A29 or SLC22A4 | -
MAR02607 | CoA + tridecanoylcarnitine <=> L-carnitine + tridecanoyl-CoA | mitochondria | 2.3.1.7 | CRAT or CPT2 | -
MAR02609 | L-carnitine [cytosol] + tetradecanoylcarnitine [mitochondria] <=> L-carnitine [mitochondria] + tetradecanoylcarnitine [cytosol] | several | - | SLC22A9 or SLC22A1 or SLC25A20 or SLC25A29 or SLC22A4 | -
MAR02610 | CoA + tetradecanoylcarnitine <=> L-carnitine + myristoyl-CoA | mitochondria | 2.3.1.7 | CRAT or CPT2 | -
MAR02612 | L-carnitine [cytosol] + tetradecenoylcarnitine(5) [mitochondria] <=> L-carnitine [mitochondria] + tetradecenoylcarnitine(5) [cytosol] | several | - | SLC22A9 or SLC22A1 or SLC25A20 or SLC25A29 or SLC22A4 | -
MAR02613 | (9E)-tetradecenoyl-CoA + L-carnitine <=> CoA + tetradecenoylcarnitine(5) | mitochondria | 2.3.1.7 | CRAT or CPT2 | -
MAR02616 | L-carnitine [cytosol] + tetradecenoylcarnitine(7) [mitochondria] <=> L-carnitine [mitochondria] + tetradecenoylcarnitine(7) [cytosol] | several | - | SLC22A9 or SLC22A1 or SLC25A20 or SLC25A29 or SLC22A4 | -
MAR02618 | (7Z)-tetradecenoyl-CoA + L-carnitine <=> CoA + tetradecenoylcarnitine(7) | mitochondria | 2.3.1.7 | CRAT or CPT2 | -
MAR02621 | L-carnitine [cytosol] + tetradecenoylcarnitine(9) [mitochondria] <=> L-carnitine [mitochondria] + tetradecenoylcarnitine(9) [cytosol] | several | - | SLC22A9 or SLC22A1 or SLC25A20 or SLC25A29 or SLC22A4 | -
MAR02622 | 5-tetradecenoyl-CoA + L-carnitine <=> CoA + tetradecenoylcarnitine(9) | mitochondria | 2.3.1.7 | CRAT or CPT2 | -
MAR02625 | CoA + pentadecanoylcarnitine <=> L-carnitine + pentadecanoyl-CoA | mitochondria | 2.3.1.7 | CRAT or CPT2 | -
MAR02630 | CoA + L-palmitoylcarnitine <=> L-carnitine + palmitoyl-CoA | mitochondria | 2.3.1.7 | CRAT or CPT2 | 1735445, 1988962, 2355017, 6361812, 7892212, 7711730
MAR02635 | 7-hexadecenoyl-CoA + L-carnitine <=> CoA + hexadecenoylcarnitine(9) | mitochondria | 2.3.1.7 | CRAT or CPT2 | -
MAR02634 | hexadecenoylcarnitine(9) [mitochondria] + L-carnitine [cytosol] => hexadecenoylcarnitine(9) [cytosol] + L-carnitine [mitochondria] | several | - | SLC22A9 or SLC22A1 or SLC25A20 or SLC25A29 or SLC22A4 | - Closed in the default model.
MAR02640 | CoA + palmitoleoyl-carnitine <=> L-carnitine + palmitoleoyl-CoA | mitochondria | 2.3.1.7 | CRAT or CPT2 | 1735445, 1988962, 2355017, 6361812, 7892212
MAR02646 | CoA + heptadecanoylcarnitine <=> heptadecanoyl-CoA + L-carnitine | mitochondria | 2.3.1.7 | CRAT or CPT2 | -
MAR02649 | heptadecenoylcarnitine(7) [mitochondria] + L-carnitine [cytosol] <=> heptadecenoylcarnitine(7) [cytosol] + L-carnitine [mitochondria] | several | - | SLC22A9 or SLC22A1 or SLC25A20 or SLC25A29 or SLC22A4 | -
MAR02650 | (10Z)-heptadecenoyl-CoA + L-carnitine <=> CoA + heptadecenoylcarnitine(7) | mitochondria | 2.3.1.7 | CRAT or CPT2 | -
MAR02652 | heptadecenoylcarnitine(8) [mitochondria] + L-carnitine [cytosol] <=> heptadecenoylcarnitine(8) [cytosol] + L-carnitine [mitochondria] | several | - | SLC22A9 or SLC22A1 or SLC25A20 or SLC25A29 or SLC22A4 | -
MAR02653 | 9-heptadecenoyl-CoA + L-carnitine <=> CoA + heptadecenoylcarnitine(8) | mitochondria | 2.3.1.7 | CRAT or CPT2 | -
MAR02656 | CoA + stearoylcarnitine <=> L-carnitine + stearoyl-CoA | mitochondria | 2.3.1.7 | CRAT or CPT2 | -
MAR02659 | (13Z)-octadecenoyl-CoA + L-carnitine <=> CoA + octadecenoylcarnitine(5) | mitochondria | 2.3.1.7 | CRAT or CPT2 | -
MAR02658 | L-carnitine [cytosol] + octadecenoylcarnitine(5) [mitochondria] => L-carnitine [mitochondria] + octadecenoylcarnitine(5) [cytosol] | several | - | SLC22A9 or SLC22A1 or SLC25A20 or SLC25A29 or SLC22A4 | - Closed in the default model.
MAR02661 | L-carnitine [cytosol] + octadecenoylcarnitine(7) [mitochondria] <=> L-carnitine [mitochondria] + octadecenoylcarnitine(7) [cytosol] | several | - | SLC22A9 or SLC22A1 or SLC25A20 or SLC25A29 or SLC22A4 | -
MAR02662 | CoA + octadecenoylcarnitine(7) <=> cis-vaccenoyl-CoA + L-carnitine | mitochondria | 2.3.1.7 | CRAT or CPT2 | -
MAR02664 | L-carnitine [cytosol] + L-oleoylcarnitine [mitochondria] <=> L-carnitine [mitochondria] + L-oleoylcarnitine [cytosol] | several | - | SLC22A9 or SLC22A1 or SLC25A20 or SLC25A29 or SLC22A4 | 14598172, 18406340, 6361812, 8132483, 1735445, 1988962, 2351134, 2355017, 7892212
MAR02665 | CoA + L-oleoylcarnitine <=> L-carnitine + oleoyl-CoA | mitochondria | 2.3.1.7 | CRAT or CPT2 | 1735445, 1988962, 2355017, 6361812, 7892212
MAR02667 | (9E)-octadecenoylcarnitine [cytosol] + L-carnitine [mitochondria] => (9E)-octadecenoylcarnitine [mitochondria] + L-carnitine [cytosol] | several | - | SLC22A9 or SLC22A1 or SLC25A20 or SLC25A29 or SLC22A4 | - Closed in the default model.
MAR02668 | (9E)-octadecenoyl-CoA + L-carnitine <=> (9E)-octadecenoylcarnitine + CoA | mitochondria | 2.3.1.7 | CRAT or CPT2 | -
MAR02624 | L-carnitine [cytosol] + pentadecanoylcarnitine [mitochondria] => L-carnitine [mitochondria] + pentadecanoylcarnitine [cytosol] | several | - | SLC22A9 or SLC22A1 or SLC25A20 or SLC25A29 or SLC22A4 | - Closed in the default model.
MAR02670 | L-carnitine [cytosol] + octadecenoylcarnitine(11) [mitochondria] <=> L-carnitine [mitochondria] + octadecenoylcarnitine(11) [cytosol] | several | - | SLC22A9 or SLC22A1 or SLC25A20 or SLC25A29 or SLC22A4 | -
MAR02671 | (7Z)-octadecenoyl-CoA + L-carnitine <=> CoA + octadecenoylcarnitine(11) | mitochondria | 2.3.1.7 | CRAT or CPT2 | -
MAR02673 | (6Z,9Z)-octadecadienoylcarnitine [cytosol] + L-carnitine [mitochondria] => (6Z,9Z)-octadecadienoylcarnitine [mitochondria] + L-carnitine [cytosol] | several | - | SLC22A9 or SLC22A1 or SLC25A20 or SLC25A29 or SLC22A4 | - Closed in the default model.
MAR02674 | (6Z,9Z)-octadecadienoyl-CoA + L-carnitine <=> (6Z,9Z)-octadecadienoylcarnitine + CoA | mitochondria | 2.3.1.7 | CRAT or CPT2 | -
MAR02629 | L-carnitine [cytosol] + L-palmitoylcarnitine [mitochondria] => L-carnitine [mitochondria] + L-palmitoylcarnitine [cytosol] | several | - | SLC22A9 or SLC22A1 or SLC25A20 or SLC25A29 or SLC22A4 | 14598172, 18406340, 6361812, 8132483, 1735445, 1988962, 2351134, 2355017, 7892212, 9399886 Closed in the default model.
MAR02676 | L-carnitine [cytosol] + nonadecanoylcarnitine [mitochondria] <=> L-carnitine [mitochondria] + nonadecanoylcarnitine [cytosol] | several | - | SLC22A9 or SLC22A1 or SLC25A20 or SLC25A29 or SLC22A4 | -
MAR02677 | CoA + nonadecanoylcarnitine <=> L-carnitine + nonadecanoyl-CoA | mitochondria | 2.3.1.7 | CRAT or CPT2 | -
MAR02680 | CoA + eicosanoylcarnitine <=> eicosanoyl-CoA + L-carnitine | mitochondria | 2.3.1.7 | CRAT or CPT2 | -
MAR02682 | eicosenoylcarnitine(7) [mitochondria] + L-carnitine [cytosol] <=> eicosenoylcarnitine(7) [cytosol] + L-carnitine [mitochondria] | several | - | SLC22A9 or SLC22A1 or SLC25A20 or SLC25A29 or SLC22A4 | -
MAR02683 | (13Z)-eicosenoyl-CoA + L-carnitine <=> CoA + eicosenoylcarnitine(7) | mitochondria | 2.3.1.7 | CRAT or CPT2 | -
MAR02685 | eicosenoylcarnitine(9) [mitochondria] + L-carnitine [cytosol] <=> eicosenoylcarnitine(9) [cytosol] + L-carnitine [mitochondria] | several | - | SLC22A9 or SLC22A1 or SLC25A20 or SLC25A29 or SLC22A4 | -
MAR02686 | (11Z)-eicosenoyl-CoA + L-carnitine <=> CoA + eicosenoylcarnitine(9) | mitochondria | 2.3.1.7 | CRAT or CPT2 | -
MAR02688 | eicosenoylcarnitine(11) [mitochondria] + L-carnitine [cytosol] <=> eicosenoylcarnitine(11) [cytosol] + L-carnitine [mitochondria] | several | - | SLC22A9 or SLC22A1 or SLC25A20 or SLC25A29 or SLC22A4 | -
MAR02689 | 9-eicosenoyl-CoA + L-carnitine <=> CoA + eicosenoylcarnitine(11) | mitochondria | 2.3.1.7 | CRAT or CPT2 | -
MAR02691 | (8Z,11Z)-eicosadienoylcarnitine [cytosol] + L-carnitine [mitochondria] <=> (8Z,11Z)-eicosadienoylcarnitine [mitochondria] + L-carnitine [cytosol] | several | - | SLC22A9 or SLC22A1 or SLC25A20 or SLC25A29 or SLC22A4 | -
MAR02692 | (8Z,11Z)-eicosadienoyl-CoA + L-carnitine <=> (8Z,11Z)-eicosadienoylcarnitine + CoA | mitochondria | 2.3.1.7 | CRAT or CPT2 | -
MAR02638 | L-carnitine [cytosol] + palmitoleoyl-carnitine [mitochondria] => L-carnitine [mitochondria] + palmitoleoyl-carnitine [cytosol] | several | - | SLC22A9 or SLC22A1 or SLC25A20 or SLC25A29 or SLC22A4 | 14598172, 18406340, 6361812, 8132483, 1735445, 1988962, 2351134, 2355017, 7892212 Closed in the default model.
MAR02695 | (5Z,8Z,11Z)-eicosatrienoylcarnitine [cytosol] + L-carnitine [mitochondria] <=> (5Z,8Z,11Z)-eicosatrienoylcarnitine [mitochondria] + L-carnitine [cytosol] | several | - | SLC22A9 or SLC22A1 or SLC25A20 or SLC25A29 or SLC22A4 | -
MAR02697 | (5Z,8Z,11Z)-eicosatrienoyl-CoA + L-carnitine <=> (5Z,8Z,11Z)-eicosatrienoylcarnitine + CoA | mitochondria | 2.3.1.7 | CRAT or CPT2 | -
MAR02644 | heptadecanoylcarnitine [mitochondria] + L-carnitine [cytosol] => heptadecanoylcarnitine [cytosol] + L-carnitine [mitochondria] | several | - | SLC22A9 or SLC22A1 or SLC25A20 or SLC25A29 or SLC22A4 | - Closed in the default model.
MAR02700 | heneicosanoylcarnitine [mitochondria] + L-carnitine [cytosol] <=> heneicosanoylcarnitine [cytosol] + L-carnitine [mitochondria] | several | - | SLC22A9 or SLC22A1 or SLC25A20 or SLC25A29 or SLC22A4 | -
MAR02701 | CoA + heneicosanoylcarnitine <=> heneicosanoyl-CoA + L-carnitine | mitochondria | 2.3.1.7 | CRAT or CPT2 | -
MAR02703 | docosanoylcarnitine [mitochondria] + L-carnitine [cytosol] <=> docosanoylcarnitine [cytosol] + L-carnitine [mitochondria] | several | - | SLC22A9 or SLC22A1 or SLC25A20 or SLC25A29 or SLC22A4 | -
MAR02704 | CoA + docosanoylcarnitine <=> docosanoyl-CoA + L-carnitine | mitochondria | 2.3.1.7 | CRAT or CPT2 | -
MAR02706 | docosenoylcarnitine [mitochondria] + L-carnitine [cytosol] <=> docosenoylcarnitine [cytosol] + L-carnitine [mitochondria] | several | - | SLC22A9 or SLC22A1 or SLC25A20 or SLC25A29 or SLC22A4 | -
MAR02707 | (13Z)-docosenoyl-CoA + L-carnitine <=> CoA + docosenoylcarnitine | mitochondria | 2.3.1.7 | CRAT or CPT2 | -
MAR02709 | docosenoylcarnitine(11) [mitochondria] + L-carnitine [cytosol] <=> docosenoylcarnitine(11) [cytosol] + L-carnitine [mitochondria] | several | - | SLC22A9 or SLC22A1 or SLC25A20 or SLC25A29 or SLC22A4 | -
MAR02710 | (11Z)-docosenoyl-CoA + L-carnitine <=> CoA + docosenoylcarnitine(11) | mitochondria | 2.3.1.7 | CRAT or CPT2 | -
MAR02712 | L-carnitine [cytosol] + octadecatrienoylcarnitine [mitochondria] <=> L-carnitine [mitochondria] + octadecatrienoylcarnitine [cytosol] | several | - | SLC22A9 or SLC22A1 or SLC25A20 or SLC25A29 or SLC22A4 | -
MAR02713 | CoA + octadecatrienoylcarnitine <=> L-carnitine + linolenoyl-CoA | mitochondria | 2.3.1.7 | CRAT or CPT2 | -
MAR02715 | (6Z,9Z,12Z,15Z)-octadecatetraenoylcarnitine [cytosol] + L-carnitine [mitochondria] <=> (6Z,9Z,12Z,15Z)-octadecatetraenoylcarnitine [mitochondria] + L-carnitine [cytosol] | several | - | SLC22A9 or SLC22A1 or SLC25A20 or SLC25A29 or SLC22A4 | -
MAR02716 | (6Z,9Z,12Z,15Z)-octadecatetraenoyl-CoA + L-carnitine <=> (6Z,9Z,12Z,15Z)-octadecatetraenoylcarnitine + CoA | mitochondria | 2.3.1.7 | CRAT or CPT2 | -
MAR02655 | L-carnitine [cytosol] + stearoylcarnitine [mitochondria] => L-carnitine [mitochondria] + stearoylcarnitine [cytosol] | several | - | SLC22A9 or SLC22A1 or SLC25A20 or SLC25A29 or SLC22A4 | - Closed in the default model.
MAR02718 | (8Z,11Z,14Z,17Z)-eicosatetraenoylcarnitine [cytosol] + L-carnitine [mitochondria] => (8Z,11Z,14Z,17Z)-eicosatetraenoylcarnitine [mitochondria] + L-carnitine [cytosol] | several | - | SLC22A9 or SLC22A1 or SLC25A20 or SLC25A29 or SLC22A4 | - Closed in the default model.
MAR02719 | (8Z,11Z,14Z,17Z)-eicosatetraenoyl-CoA + L-carnitine <=> (8Z,11Z,14Z,17Z)-eicosatetraenoylcarnitine + CoA | mitochondria | 2.3.1.7 | CRAT or CPT2 | -
MAR02679 | eicosanoylcarnitine [mitochondria] + L-carnitine [cytosol] => eicosanoylcarnitine [cytosol] + L-carnitine [mitochondria] | several | - | SLC22A9 or SLC22A1 or SLC25A20 or SLC25A29 or SLC22A4 | - Closed in the default model.
MAR02722 | (5Z,8Z,11Z,14Z,17Z)-eicosapentaenoylcarnitine [cytosol] + L-carnitine [mitochondria] <=> (5Z,8Z,11Z,14Z,17Z)-eicosapentaenoylcarnitine [mitochondria] + L-carnitine [cytosol] | several | - | SLC22A9 or SLC22A1 or SLC25A20 or SLC25A29 or SLC22A4 | -
MAR02724 | (5Z,8Z,11Z,14Z,17Z)-eicosapentaenoyl-CoA + L-carnitine <=> (5Z,8Z,11Z,14Z,17Z)-eicosapentaenoylcarnitine + CoA | mitochondria | 2.3.1.7 | CRAT or CPT2 | -
MAR02727 | (7Z,10Z,13Z,16Z,19Z)-docosapentaenoylcarnitine [cytosol] + L-carnitine [mitochondria] <=> (7Z,10Z,13Z,16Z,19Z)-docosapentaenoylcarnitine [mitochondria] + L-carnitine [cytosol] | several | - | SLC22A9 or SLC22A1 or SLC25A20 or SLC25A29 or SLC22A4 | -
MAR02729 | (7Z,10Z,13Z,16Z,19Z)-docosapentaenoyl-CoA + L-carnitine <=> (7Z,10Z,13Z,16Z,19Z)-docosapentaenoylcarnitine + CoA | mitochondria | 2.3.1.7 | CRAT or CPT2 | -
MAR02731 | docosahexaenoylcarnitine [mitochondria] + L-carnitine [cytosol] => docosahexaenoylcarnitine [cytosol] + L-carnitine [mitochondria] | several | - | SLC22A9 or SLC22A1 or SLC25A20 or SLC25A29 or SLC22A4 | - Closed in the default model.
MAR02732 | (4Z,7Z,10Z,13Z,16Z,19Z)-docosahexaenoyl-CoA + L-carnitine <=> CoA + docosahexaenoylcarnitine | mitochondria | 2.3.1.7 | CRAT or CPT2 | -
MAR02734 | (11Z,14Z,17Z)-eicosatrienoylcarnitine [cytosol] + L-carnitine [mitochondria] <=> (11Z,14Z,17Z)-eicosatrienoylcarnitine [mitochondria] + L-carnitine [cytosol] | several | - | SLC22A9 or SLC22A1 or SLC25A20 or SLC25A29 or SLC22A4 | -
MAR02735 | (11Z,14Z,17Z)-eicosatrienoyl-CoA + L-carnitine <=> (11Z,14Z,17Z)-eicosatrienoylcarnitine + CoA | mitochondria | 2.3.1.7 | CRAT or CPT2 | -
MAR02737 | 13,16,19-docosatrienoylcarnitine [cytosol] + L-carnitine [mitochondria] <=> 13,16,19-docosatrienoylcarnitine [mitochondria] + L-carnitine [cytosol] | several | - | SLC22A9 or SLC22A1 or SLC25A20 or SLC25A29 or SLC22A4 | -
MAR02738 | 13,16,19-docosatrienoyl-CoA + L-carnitine <=> 13,16,19-docosatrienoylcarnitine + CoA | mitochondria | 2.3.1.7 | CRAT or CPT2 | -
MAR02740 | 10,13,16,19-docosatetraenoylcarnitine [cytosol] + L-carnitine [mitochondria] <=> 10,13,16,19-docosatetraenoylcarnitine [mitochondria] + L-carnitine [cytosol] | several | - | SLC22A9 or SLC22A1 or SLC25A20 or SLC25A29 or SLC22A4 | -
MAR02741 | 10,13,16,19-docosatetraenoyl-CoA + L-carnitine <=> 10,13,16,19-docosatetraenoylcarnitine + CoA | mitochondria | 2.3.1.7 | CRAT or CPT2 | -
MAR02744 | L-carnitine [cytosol] + linoleic-carnitine [mitochondria] => L-carnitine [mitochondria] + linoleic-carnitine [cytosol] | several | - | SLC22A9 or SLC22A1 or SLC25A20 or SLC25A29 or SLC22A4 | - Closed in the default model.
MAR02750 | CoA + gamma-linolenoylcarnitine <=> gamma-linolenoyl-CoA + L-carnitine | mitochondria | 2.3.1.7 | CRAT or CPT2 | -
MAR02754 | CoA + eicosatrienoylcarnitine <=> dihomo-gamma-linolenoyl-CoA + L-carnitine | mitochondria | 2.3.1.7 | CRAT or CPT2 | -
MAR02758 | arachidonyl-carnitine + CoA <=> arachidonyl-CoA + L-carnitine | mitochondria | 2.3.1.7 | CRAT or CPT2 | -
MAR02761 | (7Z,10Z,13Z,16Z)-docosatetraenoyl-CoA + L-carnitine <=> CoA + ocosatetraenoylcarnitine | mitochondria | 2.3.1.7 | CRAT or CPT2 | -
MAR02760 | L-carnitine [cytosol] + ocosatetraenoylcarnitine [mitochondria] => L-carnitine [mitochondria] + ocosatetraenoylcarnitine [cytosol] | several | - | SLC22A9 or SLC22A1 or SLC25A20 or SLC25A29 or SLC22A4 | - Closed in the default model.
MAR02764 | (4Z,7Z,10Z,13Z,16Z)-docosapentaenoylcarnitine [cytosol] + L-carnitine [mitochondria] => (4Z,7Z,10Z,13Z,16Z)-docosapentaenoylcarnitine [mitochondria] + L-carnitine [cytosol] | several | - | SLC22A9 or SLC22A1 or SLC25A20 or SLC25A29 or SLC22A4 | - Closed in the default model.
MAR02766 | (4Z,7Z,10Z,13Z,16Z)-docosapentaenoyl-CoA + L-carnitine <=> (4Z,7Z,10Z,13Z,16Z)-docosapentaenoylcarnitine + CoA | mitochondria | 2.3.1.7 | CRAT or CPT2 | -
MAR02748 | gamma-linolenoylcarnitine [mitochondria] + L-carnitine [cytosol] => gamma-linolenoylcarnitine [cytosol] + L-carnitine [mitochondria] | several | - | SLC22A9 or SLC22A1 or SLC25A20 or SLC25A29 or SLC22A4 | - Closed in the default model.
MAR02769 | eicosadienoylcarnitine [mitochondria] + L-carnitine [cytosol] <=> eicosadienoylcarnitine [cytosol] + L-carnitine [mitochondria] | several | - | SLC22A9 or SLC22A1 or SLC25A20 or SLC25A29 or SLC22A4 | -
MAR02770 | (11Z,14Z)-eicosadienoyl-CoA + L-carnitine <=> CoA + eicosadienoylcarnitine | mitochondria | 2.3.1.7 | CRAT or CPT2 | -
MAR02772 | (13Z,16Z)-docosadienoylcarnitine [cytosol] + L-carnitine [mitochondria] <=> (13Z,16Z)-docosadienoylcarnitine [mitochondria] + L-carnitine [cytosol] | several | - | SLC22A9 or SLC22A1 or SLC25A20 or SLC25A29 or SLC22A4 | -
MAR02773 | (13Z,16Z)-docosadienoyl-CoA + L-carnitine <=> (13Z,16Z)-docosadienoylcarnitine + CoA + H+ | mitochondria | 2.3.1.7 | CRAT or CPT2 | -
MAR02753 | eicosatrienoylcarnitine [mitochondria] + L-carnitine [cytosol] => eicosatrienoylcarnitine [cytosol] + L-carnitine [mitochondria] | several | - | SLC22A9 or SLC22A1 or SLC25A20 or SLC25A29 or SLC22A4 | - Closed in the default model.
MAR02775 | 10,13,16-docosatrienoylcarnitine [cytosol] + L-carnitine [mitochondria] <=> 10,13,16-docosatrienoylcarnitine [mitochondria] + L-carnitine [cytosol] | several | - | SLC22A9 or SLC22A1 or SLC25A20 or SLC25A29 or SLC22A4 | -
MAR02776 | 10,13,16-docosatrienoyl-CoA + L-carnitine <=> 10,13,16-docosatrienoylcarnitine + CoA | mitochondria | 2.3.1.7 | CRAT or CPT2 | -
MAR02757 | arachidonyl-carnitine [mitochondria] + L-carnitine [cytosol] => arachidonyl-carnitine [cytosol] + L-carnitine [mitochondria] | several | - | SLC22A9 or SLC22A1 or SLC25A20 or SLC25A29 or SLC22A4 | - Closed in the default model.
MAR03519 | 4(R),8-dimethyl-nonanoyl-CoA + L-carnitine <=> 4,8-dimethylnonanoylcarnitine + CoA | mitochondria | - | - | -
MAR03520 | 4,8-dimethylnonanoylcarnitine [cytosol] + L-carnitine [mitochondria] => 4,8-dimethylnonanoylcarnitine [mitochondria] + L-carnitine [cytosol] | several | - | - | - Closed in the default model.
MAR08417 | 2(S),6-dimethyl-heptanoyl-CoA + L-carnitine => 2,6-dimethylheptanoyl-carnitine + CoA | mitochondria | - | - | - Closed in the default model.
MAR08418 | 2,6-dimethylheptanoyl-carnitine [cytosol] + L-carnitine [mitochondria] => 2,6-dimethylheptanoyl-carnitine [mitochondria] + L-carnitine [cytosol] | several | - | - | - Closed in the default model.
MAR02745 | CoA + linoleic-carnitine => L-carnitine + linoleoyl-CoA | mitochondria | 2.3.1.7 | CRAT or CPT2 | -